Path2Models BMID000000142017: Tyrosine metabolism
Organism: Clostridium kluyveri (strain ATCC 8527 / DSM 555 / NCIMB 10680)
12 reactions and 22 genes.
The model assigns no subsystems; reactions are grouped by the KEGG pathway of their KEGG reaction, so a group may be only a fragment of its pathway. Arrows are two-way because the pipeline did not curate directions.

1. L-tyrosine:2-oxoglutarate aminotransferase, EC 2.6.1.1, 2.6.1.5, 2.6.1.57, 2.6.1.9
   2-oxoglutarate + L-tyrosine zwitterion ⇌ 3-(4-hydroxyphenyl)pyruvate + L-glutamate  (intracellular)
   Genes: CKL_0889 or CKL_1451 or CKL_1570 or CKL_1296

2. L-Tyrosine:oxygen oxidoreductase (deaminating), EC 1.4.3.2
   H(+) + H2O + dioxygen + L-tyrosine zwitterion ⇌ H(+) + NH4(+) + 3-(4-hydroxyphenyl)pyruvate + hydrogen peroxide  (intracellular)
   Genes: CKL_0889 or CKL_1296 or CKL_1451 or CKL_1570

3. L-tyrosine:pyruvate aminotransferase, EC 2.6.1.58
   pyruvate + L-tyrosine zwitterion ⇌ 3-(4-hydroxyphenyl)pyruvate + L-alanine zwitterion  (intracellular)
   Genes: CKL_0889 or CKL_1296 or CKL_1451 or CKL_1570

4. R04777, EC 2.3.1.-
   H(+) + CoA + p-Hydroxyphenylacetylglycine ⇌ glycine + 4-Hydroxyphenylacetyl-CoA  (intracellular)
   Genes: CKL_3167

5. R03943, EC 2.1.1.-
   H(+) + S-adenosyl-L-homocysteine + Hordenine ⇌ S-adenosyl-L-methionine + N-methyltyraminium  (intracellular)
   Genes: CKL_2672

6. Succinate-semialdehyde:NADP+ oxidoreductase, EC 1.2.1.16, 1.2.1.79
   2 H(+) + succinate(2-) + NADPH ⇌ 4-oxobutanoate + H2O + NADP(+)  (intracellular)
   Genes: MetaCyc_GJF1_2202_MONOMER

7. Succinate-semialdehyde:NAD+ oxidoreductase, EC 1.2.1.16, 1.2.1.24
   2 H(+) + NADH(2-) + succinate(2-) ⇌ 4-oxobutanoate + H2O + NAD(+)  (intracellular)
   Genes: MetaCyc_GJF1_2202_MONOMER

8. 3,4-dihydroxyphenylethyleneglycol:NAD+ oxidoreductase, EC 1.1.1.1
   3,4-dihydroxyphenylethyleneglycol + NAD(+) ⇌ H(+) + NADH(2-) + 3,4-dihydroxymandelaldehyde  (intracellular)
   Genes: CKL_1067 or CKL_1614 or CKL_2967 or CKL_2978 or CKL_3000 or CKL_3425 or MetaCyc_GJF1_1614_MONOMER or MetaCyc_GJF1_1067_MONOMER or MetaCyc_GJF1_1075_MONOMER or MetaCyc_GJF1_1077_MONOMER or MetaCyc_GJF1_1078_MONOMER or MetaCyc_GJF1_2960_MONOMER or MetaCyc_GJF1_2971_MONOMER or MetaCyc_GJF1_2993_MONOMER or MetaCyc_GJF1_3418_MONOMER

9. 3,4-Dihydroxymandelaldehyde:NAD+ oxidoreductase, EC 1.2.1.3, 1.2.1.5
   H(+) + H(+) + NADH(2-) + 3,4-dihydroxymandelate ⇌ 3,4-dihydroxymandelaldehyde + H2O + NAD(+)  (intracellular)
   Genes: MetaCyc_GJF1_2202_MONOMER

10. 3,4-Dihydroxyphenylacetaldehyde:NAD+ oxidoreductase, EC 1.2.1.29, 1.2.1.3, 1.2.1.5
   2 H(+) + NADH(2-) + (3,4-dihydroxyphenyl)acetate ⇌ 3,4-dihydroxyphenylacetaldehyde + H2O + NAD(+)  (intracellular)
   Genes: MetaCyc_GJF1_2202_MONOMER

11. 3-Methoxy-4-hydroxyphenylglycolaldehyde:NAD+ oxidoreductase, EC 1.2.1.3, 1.2.1.5
   2 H(+) + NADH(2-) + vanillylmandelate ⇌ 3-methoxy-4-hydroxyphenylglycolaldehyde + H2O + NAD(+)  (intracellular)
   Genes: MetaCyc_GJF1_2202_MONOMER

12. 4-Hydroxyphenylethanol:NAD+ oxidoreductase, EC 1.1.1.1, 1.1.1.90
   H(+) + NADH(2-) + (4-hydroxyphenyl)acetaldehyde ⇌ 2-(4-hydroxyphenyl)ethanol + NAD(+)  (intracellular)
   Genes: MetaCyc_GJF1_1614_MONOMER or MetaCyc_GJF1_1067_MONOMER or MetaCyc_GJF1_1075_MONOMER or MetaCyc_GJF1_1077_MONOMER or MetaCyc_GJF1_1078_MONOMER or MetaCyc_GJF1_2960_MONOMER or MetaCyc_GJF1_2971_MONOMER or MetaCyc_GJF1_2993_MONOMER or MetaCyc_GJF1_3418_MONOMER

Genes: CKL_1067, CKL_1614, CKL_2967, CKL_2978, CKL_3000, CKL_3425, MetaCyc_GJF1_1614_MONOMER, MetaCyc_GJF1_1067_MONOMER, MetaCyc_GJF1_1075_MONOMER, MetaCyc_GJF1_1077_MONOMER, MetaCyc_GJF1_1078_MONOMER, MetaCyc_GJF1_2960_MONOMER, MetaCyc_GJF1_2971_MONOMER, MetaCyc_GJF1_2993_MONOMER, MetaCyc_GJF1_3418_MONOMER, CKL_0889, CKL_1451, CKL_1570, CKL_1296, CKL_3167, CKL_2672, MetaCyc_GJF1_2202_MONOMER